Carbapenem biosynthesis - Caulobacter sp. FWC26
KEGG pathway cauf00332
Organism: Caulobacter sp. FWC26 (Prokaryotes > Bacteria > Alphaproteobacteria > Caulobacter)
The steps and any description are KEGG's general ones. This genome's genes are matched to them by orthology.
Only part of this genome's gene assignments is listed here.
Class: Metabolism > Biosynthesis of other secondary metabolites

Reactions:
L-Glutamate => L-Glutamyl 5-phosphate. ATP + L-Glutamate <=> ADP + L-Glutamyl 5-phosphate (R00239, EC 2.7.2.11). Catalysed by glutamate 5-kinase: CSW63_20990.
L-Glutamyl 5-phosphate => L-Glutamate 5-semialdehyde. L-Glutamate 5-semialdehyde + Orthophosphate + NADP+ <=> L-Glutamyl 5-phosphate + NADPH + H+ (R03313, EC 1.2.1.41). Catalysed by glutamate-5-semialdehyde dehydrogenase: CSW63_02920.
